One subsystem of iCTH736 (maranasgroup/iCTH669), a genome-scale metabolic model of an organism or community that the file does not name: 10 reactions and 12 genes.
The model file names no subsystems; reactions are grouped by the subsystem or pathway that their identifiers have in BiGG, VMH, KEGG or MetaCyc, so a group may be only a fragment of its pathway.

reaction | equation | compartment | EC | gene rule | PMID
Chorismate synthase | 5 O 1 Carboxyvinyl 3 phosphoshikimate c => Chorismate_c + Phosphate_c | cytosol | 4.2.3.5 | CLO1313_RS07535_CDS_1 [CLO1313_RS07535] | -
L-serine hydrolyase | Indoleglycerol phosphate c + L Serine c => Glyceraldehyde3 phosphate c + H2O_c + L Tryptophan c | cytosol | 4.2.1.20 | CLO1313_RS04305_CDS_1 [CLO1313_RS04305] or CLO1313_RS04300_CDS_1 [CLO1313_RS04300] or CLO1313_RS05330_CDS_1 [CLO1313_RS05330] | -
3-deoxy-7-phosphoheptulonate synthase | D Erythrose4 phosphate c + H2O_c + Phosphoenolpyruvate_c => DAHP_c + Phosphate_c | cytosol | 2.5.1.54 | CLO1313_RS12505_CDS_1 [CLO1313_RS12505] or CLO1313_RS06795_CDS_1 [CLO1313_RS06795] | -
3-deydroquinate dehydratase | 5 Dehydroquinate c <=> 3 Dehydroshikimate c + H2O_c | cytosol | 4.2.1.10 | CLO1313_RS06945_CDS_1 [CLO1313_RS06945] | -
Shikimate dehydrogenase | 3 Dehydroshikimate c + H plus c + NADPH_c => NADP_c + Shikimate_c | cytosol | 1.1.1.25, 1.1.1.282 | CLO1313_RS06920_CDS_1 [CLO1313_RS06920] | -
Shikimate kinase | ATP_c + Shikimate_c => ADP_c + H plus c + 3 phosphoshikimate c | cytosol | 2.7.1.71 | CLO1313_RS00360_CDS_1 [CLO1313_RS00360] or CLO1313_RS07540_CDS_1 [CLO1313_RS07540] | -
L-Arogenate hydro-lyase | Pretyrosine_c + H plus c => CO2_c + H2O_c + L Phenylalanine c | cytosol | 4.2.1.51, 4.2.1.91 | CLO1313_RS14905_CDS_1 [CLO1313_RS14905] | -
L-quinate:NADP+ 3-oxidoreductase | 5 Dehydroquinate c + H plus c + NADPH_c => NADP_c + Quinate_c | cytosol | 1.1.1.282 | CLO1313_RS06920_CDS_1 [CLO1313_RS06920] | -
shikimate:NAD+ 3-oxidoreductase | 3 Dehydroshikimate c + H plus c + NADH_c => NAD_c + Shikimate_c | cytosol | 1.1.1.282 | CLO1313_RS06920_CDS_1 [CLO1313_RS06920] | -
Phosphoribosylanthranilate isomerase | N 5 phosphoribosyl anthranilate c <=> 1 2 carboxyphenylamino 1 deoxyribulose 5 phosphate c | cytosol | 5.3.1.24 | CLO1313_RS06835_CDS_1 [CLO1313_RS06835] | -

Subsystem: Phenylalanine, tyrosine and tryptophan biosynthesis